Pathway: ATP-dependent chromatin remodeling - Leishmania sp. Ghana 2012 LV757
KEGG pathway leis03082
Organism: Leishmania sp. Ghana 2012 LV757 (Eukaryotes > Protists > Euglenozoa > Kinetoplasts)
Derived from the reference map by orthology, which does not show that the pathway is active here.
Class: Genetic Information Processing > Chromosome

## Genes
  GH5_02065 (94177612): RuvB-like protein 1 [K04499; EC 5.6.2.4]
  GH5_04790 (94180210): ubiquitin carboxyl-terminal hydrolase L5 [K05610; EC 3.4.19.12]
  GH5_04895 (94180308): histone deacetylase 1/2 [K06067; EC 3.5.1.98]
  GH5_05753 (94181108): histone deacetylase 1/2 [K06067; EC 3.5.1.98]
  GH5_06738 (94182025): histone H2A [K11251]
  GH5_02379 (94177896): SWI/SNF-related matrix-associated actin-dependent regulator of chromatin subfamily A member 5 [K11654; EC 5.6.2.-]
  GH5_06662 (94181954): zinc finger HIT domain-containing protein 1 [K11663]
